# Metabolic pathways - Pseudalgibacter alginicilyticus (part 1 of 6)
KEGG pathway ahz01100
Organism: Pseudalgibacter alginicilyticus (Prokaryotes > Bacteria > Bacteroidota > Pseudalgibacter)
Projected from a reference pathway through KEGG orthologs, so not all of it need apply to this organism.
Class: Pathway map

Fatty acid biosynthesis, elongation (module M00083, complete in this genome):
1. Acetyl-[acyl-carrier protein] + Malonyl-[acyl-carrier protein] <=> Acetoacetyl-[acp]. Acetyl-[acyl-carrier protein] + Malonyl-[acyl-carrier protein] <=> Acetoacetyl-[acp] + CO2 + Acyl-carrier protein (R04355, EC 2.3.1.179). Catalysed by 3-oxoacyl-[acyl-carrier-protein] synthase II: APS56_11420.
2. Acetoacetyl-[acp] <=> (3R)-3-Hydroxybutanoyl-[acyl-carrier protein]. (3R)-3-Hydroxybutanoyl-[acyl-carrier protein] + NADP+ <=> Acetoacetyl-[acp] + NADPH + H+ (R04533, EC 1.1.1.100). Catalysed by 3-oxoacyl-[acyl-carrier protein] reductase: APS56_02005, APS56_02855, APS56_14270, APS56_15130.
3. (3R)-3-Hydroxybutanoyl-[acyl-carrier protein] <=> But-2-enoyl-[acyl-carrier protein]. (3R)-3-Hydroxybutanoyl-[acyl-carrier protein] <=> But-2-enoyl-[acyl-carrier protein] + H2O (R04428, EC 4.2.1.59). Catalysed by UDP-3-O-[3-hydroxymyristoyl] N-acetylglucosamine deacetylase / 3-hydroxyacyl-[acyl-carrier-protein] dehydratase: APS56_02030.
4. But-2-enoyl-[acyl-carrier protein] <=> Butyryl-[acp]. Butyryl-[acp] + NAD+ <=> But-2-enoyl-[acyl-carrier protein] + NADH + H+ (R04429, EC 1.3.1.9). Catalysed by enoyl-[acyl-carrier protein] reductase I: APS56_16400; enoyl-[acyl-carrier protein] reductase II: APS56_04370. Alternatively: Butyryl-[acp] + NADP+ <=> But-2-enoyl-[acyl-carrier protein] + NADPH + H+ (R04430, EC 1.3.1.10). Catalysed by enoyl-[acyl-carrier protein] reductase I: APS56_16400.
5. Butyryl-[acp] + Malonyl-[acyl-carrier protein] <=> 3-Oxohexanoyl-[acp]. Butyryl-[acp] + Malonyl-[acyl-carrier protein] <=> 3-Oxohexanoyl-[acp] + CO2 + Acyl-carrier protein (R04952, EC 2.3.1.179). Catalysed by 3-oxoacyl-[acyl-carrier-protein] synthase II: APS56_11420.
6. 3-Oxohexanoyl-[acp] <=> (3R)-3-Hydroxyhexanoyl-[acyl-carrier protein]. (3R)-3-Hydroxyhexanoyl-[acyl-carrier protein] + NADP+ <=> 3-Oxohexanoyl-[acp] + NADPH + H+ (R04953, EC 1.1.1.100). Catalysed by 3-oxoacyl-[acyl-carrier protein] reductase: APS56_02005, APS56_02855, APS56_14270, APS56_15130.
7. (3R)-3-Hydroxyhexanoyl-[acyl-carrier protein] <=> trans-Hex-2-enoyl-[acp]. (3R)-3-Hydroxyhexanoyl-[acyl-carrier protein] <=> trans-Hex-2-enoyl-[acp] + H2O (R04954, EC 4.2.1.59). Catalysed by UDP-3-O-[3-hydroxymyristoyl] N-acetylglucosamine deacetylase / 3-hydroxyacyl-[acyl-carrier-protein] dehydratase: APS56_02030.
8. trans-Hex-2-enoyl-[acp] <=> Hexanoyl-[acp]. Hexanoyl-[acp] + NAD+ <=> trans-Hex-2-enoyl-[acp] + NADH + H+ (R04955, EC 1.3.1.9). Catalysed by enoyl-[acyl-carrier protein] reductase I: APS56_16400; enoyl-[acyl-carrier protein] reductase II: APS56_04370. Alternatively: Hexanoyl-[acp] + NADP+ <=> trans-Hex-2-enoyl-[acp] + NADPH + H+ (R04956, EC 1.3.1.10). Catalysed by enoyl-[acyl-carrier protein] reductase I: APS56_16400.
9. Hexanoyl-[acp] + Malonyl-[acyl-carrier protein] <=> 3-Oxooctanoyl-[acp]. Hexanoyl-[acp] + Malonyl-[acyl-carrier protein] <=> 3-Oxooctanoyl-[acp] + CO2 + Acyl-carrier protein (R04957, EC 2.3.1.179). Catalysed by 3-oxoacyl-[acyl-carrier-protein] synthase II: APS56_11420.
10. 3-Oxooctanoyl-[acp] <=> (3R)-3-Hydroxyoctanoyl-[acyl-carrier protein]. (3R)-3-Hydroxyoctanoyl-[acyl-carrier protein] + NADP+ <=> 3-Oxooctanoyl-[acp] + NADPH + H+ (R04536, EC 1.1.1.100). Catalysed by 3-oxoacyl-[acyl-carrier protein] reductase: APS56_02005, APS56_02855, APS56_14270, APS56_15130.
11. (3R)-3-Hydroxyoctanoyl-[acyl-carrier protein] <=> trans-Oct-2-enoyl-[acp]. (3R)-3-Hydroxyoctanoyl-[acyl-carrier protein] <=> trans-Oct-2-enoyl-[acp] + H2O (R04537, EC 4.2.1.59). Catalysed by UDP-3-O-[3-hydroxymyristoyl] N-acetylglucosamine deacetylase / 3-hydroxyacyl-[acyl-carrier-protein] dehydratase: APS56_02030.
12. trans-Oct-2-enoyl-[acp] <=> Octanoyl-[acp]. Octanoyl-[acp] + NAD+ <=> trans-Oct-2-enoyl-[acp] + NADH + H+ (R04958, EC 1.3.1.9). Catalysed by enoyl-[acyl-carrier protein] reductase I: APS56_16400; enoyl-[acyl-carrier protein] reductase II: APS56_04370. Alternatively: Octanoyl-[acp] + NADP+ <=> trans-Oct-2-enoyl-[acp] + NADPH + H+ (R04959, EC 1.3.1.10). Catalysed by enoyl-[acyl-carrier protein] reductase I: APS56_16400.
13. Octanoyl-[acp] + Malonyl-[acyl-carrier protein] <=> 3-Oxodecanoyl-[acp]. Octanoyl-[acp] + Malonyl-[acyl-carrier protein] <=> 3-Oxodecanoyl-[acp] + CO2 + Acyl-carrier protein (R04960, EC 2.3.1.179). Catalysed by 3-oxoacyl-[acyl-carrier-protein] synthase II: APS56_11420.
14. 3-Oxodecanoyl-[acp] <=> (3R)-3-Hydroxydecanoyl-[acyl-carrier protein]. (3R)-3-Hydroxydecanoyl-[acyl-carrier protein] + NADP+ <=> 3-Oxodecanoyl-[acp] + NADPH (R04534, EC 1.1.1.100). Catalysed by 3-oxoacyl-[acyl-carrier protein] reductase: APS56_02005, APS56_02855, APS56_14270, APS56_15130.
15. (3R)-3-Hydroxydecanoyl-[acyl-carrier protein] <=> trans-Dec-2-enoyl-[acp]. (3R)-3-Hydroxydecanoyl-[acyl-carrier protein] <=> trans-Dec-2-enoyl-[acp] + H2O (R04535, EC 4.2.1.59). Catalysed by UDP-3-O-[3-hydroxymyristoyl] N-acetylglucosamine deacetylase / 3-hydroxyacyl-[acyl-carrier-protein] dehydratase: APS56_02030.
16. trans-Dec-2-enoyl-[acp] <=> Decanoyl-[acp]. Decanoyl-[acp] + NAD+ <=> trans-Dec-2-enoyl-[acp] + NADH + H+ (R04961, EC 1.3.1.9). Catalysed by enoyl-[acyl-carrier protein] reductase I: APS56_16400; enoyl-[acyl-carrier protein] reductase II: APS56_04370. Alternatively: Decanoyl-[acp] + NADP+ <=> trans-Dec-2-enoyl-[acp] + NADPH + H+ (R04962, EC 1.3.1.10). Catalysed by enoyl-[acyl-carrier protein] reductase I: APS56_16400.
17. Decanoyl-[acp] + Malonyl-[acyl-carrier protein] <=> 3-Oxododecanoyl-[acp]. Decanoyl-[acp] + Malonyl-[acyl-carrier protein] <=> 3-Oxododecanoyl-[acp] + CO2 + Acyl-carrier protein (R04963, EC 2.3.1.179). Catalysed by 3-oxoacyl-[acyl-carrier-protein] synthase II: APS56_11420.
18. 3-Oxododecanoyl-[acp] <=> (3R)-3-Hydroxydodecanoyl-[acyl-carrier protein]. (3R)-3-Hydroxydodecanoyl-[acyl-carrier protein] + NADP+ <=> 3-Oxododecanoyl-[acp] + NADPH + H+ (R04964, EC 1.1.1.100). Catalysed by 3-oxoacyl-[acyl-carrier protein] reductase: APS56_02005, APS56_02855, APS56_14270, APS56_15130.
19. (3R)-3-Hydroxydodecanoyl-[acyl-carrier protein] <=> trans-Dodec-2-enoyl-[acp]. (3R)-3-Hydroxydodecanoyl-[acyl-carrier protein] <=> trans-Dodec-2-enoyl-[acp] + H2O (R04965, EC 4.2.1.59). Catalysed by UDP-3-O-[3-hydroxymyristoyl] N-acetylglucosamine deacetylase / 3-hydroxyacyl-[acyl-carrier-protein] dehydratase: APS56_02030.
20. trans-Dodec-2-enoyl-[acp] <=> Dodecanoyl-[acyl-carrier protein]. Dodecanoyl-[acyl-carrier protein] + NAD+ <=> trans-Dodec-2-enoyl-[acp] + NADH + H+ (R04724, EC 1.3.1.9). Catalysed by enoyl-[acyl-carrier protein] reductase I: APS56_16400; enoyl-[acyl-carrier protein] reductase II: APS56_04370. Alternatively: Dodecanoyl-[acyl-carrier protein] + NADP+ <=> trans-Dodec-2-enoyl-[acp] + NADPH + H+ (R04725, EC 1.3.1.10). Catalysed by enoyl-[acyl-carrier protein] reductase I: APS56_16400.
21. Dodecanoyl-[acyl-carrier protein] + Malonyl-[acyl-carrier protein] <=> 3-Oxotetradecanoyl-[acp]. Dodecanoyl-[acyl-carrier protein] + Malonyl-[acyl-carrier protein] <=> 3-Oxotetradecanoyl-[acp] + CO2 + Acyl-carrier protein (R04726, EC 2.3.1.179). Catalysed by 3-oxoacyl-[acyl-carrier-protein] synthase II: APS56_11420.
22. 3-Oxotetradecanoyl-[acp] <=> (3R)-3-Hydroxytetradecanoyl-[acyl-carrier protein]. (3R)-3-Hydroxytetradecanoyl-[acyl-carrier protein] + NADP+ <=> 3-Oxotetradecanoyl-[acp] + NADPH + H+ (R04566, EC 1.1.1.100). Catalysed by 3-oxoacyl-[acyl-carrier protein] reductase: APS56_02005, APS56_02855, APS56_14270, APS56_15130.
23. (3R)-3-Hydroxytetradecanoyl-[acyl-carrier protein] <=> trans-Tetradec-2-enoyl-[acp]. (3R)-3-Hydroxytetradecanoyl-[acyl-carrier protein] <=> trans-Tetradec-2-enoyl-[acp] + H2O (R04568, EC 4.2.1.59). Catalysed by UDP-3-O-[3-hydroxymyristoyl] N-acetylglucosamine deacetylase / 3-hydroxyacyl-[acyl-carrier-protein] dehydratase: APS56_02030.
24. trans-Tetradec-2-enoyl-[acp] <=> Tetradecanoyl-[acp]. Tetradecanoyl-[acp] + NAD+ <=> trans-Tetradec-2-enoyl-[acp] + NADH + H+ (R04966, EC 1.3.1.9). Catalysed by enoyl-[acyl-carrier protein] reductase I: APS56_16400; enoyl-[acyl-carrier protein] reductase II: APS56_04370. Alternatively: Tetradecanoyl-[acp] + NADP+ <=> trans-Tetradec-2-enoyl-[acp] + NADPH + H+ (R04967, EC 1.3.1.10). Catalysed by enoyl-[acyl-carrier protein] reductase I: APS56_16400.
25. Tetradecanoyl-[acp] + Malonyl-[acyl-carrier protein] <=> 3-Oxohexadecanoyl-[acp]. Tetradecanoyl-[acp] + Malonyl-[acyl-carrier protein] <=> 3-Oxohexadecanoyl-[acp] + CO2 + Acyl-carrier protein (R04968, EC 2.3.1.179). Catalysed by 3-oxoacyl-[acyl-carrier-protein] synthase II: APS56_11420.
26. 3-Oxohexadecanoyl-[acp] <=> (3R)-3-Hydroxypalmitoyl-[acyl-carrier protein]. (3R)-3-Hydroxypalmitoyl-[acyl-carrier protein] + NADP+ <=> 3-Oxohexadecanoyl-[acp] + NADPH + H+ (R04543, EC 1.1.1.100). Catalysed by 3-oxoacyl-[acyl-carrier protein] reductase: APS56_02005, APS56_02855, APS56_14270, APS56_15130.
27. (3R)-3-Hydroxypalmitoyl-[acyl-carrier protein] <=> trans-Hexadec-2-enoyl-[acp]. (3R)-3-Hydroxypalmitoyl-[acyl-carrier protein] <=> trans-Hexadec-2-enoyl-[acp] + H2O (R04544, EC 4.2.1.59). Catalysed by UDP-3-O-[3-hydroxymyristoyl] N-acetylglucosamine deacetylase / 3-hydroxyacyl-[acyl-carrier-protein] dehydratase: APS56_02030.
28. trans-Hexadec-2-enoyl-[acp] <=> Hexadecanoyl-[acp]. Hexadecanoyl-[acp] + NAD+ <=> trans-Hexadec-2-enoyl-[acp] + NADH + H+ (R04969, EC 1.3.1.9). Catalysed by enoyl-[acyl-carrier protein] reductase I: APS56_16400; enoyl-[acyl-carrier protein] reductase II: APS56_04370. Alternatively: Hexadecanoyl-[acp] + NADP+ <=> trans-Hexadec-2-enoyl-[acp] + NADPH + H+ (R04970, EC 1.3.1.10). Catalysed by enoyl-[acyl-carrier protein] reductase I: APS56_16400.

Citrate cycle (TCA cycle, Krebs cycle) (module M00009, complete in this genome):
1. Acetyl-CoA + Oxaloacetate <=> Citrate. Citrate + CoA <=> Acetyl-CoA + H2O + Oxaloacetate (R00351, EC 2.3.3.1). Catalysed by citrate synthase: gltA (APS56_14090).
2. Citrate <=> Isocitrate. Citrate <=> cis-Aconitate + H2O (R01325, EC 4.2.1.3). Catalysed by aconitate hydratase 2 / 2-methylisocitrate dehydratase: APS56_16610; aconitate hydratase A / 2-methylisocitrate dehydratase: APS56_16615. Then: Isocitrate <=> cis-Aconitate + H2O (R01900, EC 4.2.1.3). Catalysed by aconitate hydratase 2 / 2-methylisocitrate dehydratase: APS56_16610; aconitate hydratase A / 2-methylisocitrate dehydratase: APS56_16615. Alternatively: Citrate <=> Isocitrate (R01324, EC 4.2.1.3). Catalysed by aconitate hydratase 2 / 2-methylisocitrate dehydratase: APS56_16610; aconitate hydratase A / 2-methylisocitrate dehydratase: APS56_16615.
3. Isocitrate <=> 2-Oxoglutarate. Isocitrate + NADP+ <=> Oxalosuccinate + NADPH + H+ (R01899, EC 1.1.1.42). Catalysed by isocitrate dehydrogenase: APS56_00070. Then: Oxalosuccinate <=> 2-Oxoglutarate + CO2 (R00268, EC 1.1.1.42). Catalysed by isocitrate dehydrogenase: APS56_00070. Alternatively: Isocitrate + NADP+ <=> 2-Oxoglutarate + CO2 + NADPH + H+ (R00267, EC 1.1.1.42). Catalysed by isocitrate dehydrogenase: APS56_00070.
4. 2-Oxoglutarate + Enzyme N6-(lipoyl)lysine => [Dihydrolipoyllysine-residue succinyltransferase] S-succinyldihydrolipoyllysine. 2-Oxoglutarate + Thiamin diphosphate <=> 3-Carboxy-1-hydroxypropyl-ThPP + CO2 (R00621, EC 1.2.4.2). Catalysed by 2-oxoglutarate dehydrogenase E1 component: APS56_09135. Then: 3-Carboxy-1-hydroxypropyl-ThPP + Enzyme N6-(lipoyl)lysine <=> [Dihydrolipoyllysine-residue succinyltransferase] S-succinyldihydrolipoyllysine + Thiamin diphosphate (R03316, EC 1.2.4.2). Catalysed by 2-oxoglutarate dehydrogenase E1 component: APS56_09135. Alternatively: 2-Oxoglutarate + Enzyme N6-(lipoyl)lysine <=> [Dihydrolipoyllysine-residue succinyltransferase] S-succinyldihydrolipoyllysine + CO2 (R01700, EC 1.2.4.2). Catalysed by 2-oxoglutarate dehydrogenase E1 component: APS56_09135.
5. [Dihydrolipoyllysine-residue succinyltransferase] S-succinyldihydrolipoyllysine => Succinyl-CoA + Enzyme N6-(dihydrolipoyl)lysine. Succinyl-CoA + Enzyme N6-(dihydrolipoyl)lysine <=> CoA + [Dihydrolipoyllysine-residue succinyltransferase] S-succinyldihydrolipoyllysine (R02570, EC 2.3.1.61). Catalysed by 2-oxoglutarate dehydrogenase E2 component (dihydrolipoamide succinyltransferase): APS56_09130, APS56_16530.
6. Enzyme N6-(dihydrolipoyl)lysine <=> Enzyme N6-(lipoyl)lysine. Enzyme N6-(dihydrolipoyl)lysine + NAD+ <=> Enzyme N6-(lipoyl)lysine + NADH + H+ (R07618, EC 1.8.1.4). Catalysed by dihydrolipoyl dehydrogenase: APS56_00815, APS56_03295.
7. Succinyl-CoA <=> Succinate. ATP + Succinate + CoA <=> ADP + Orthophosphate + Succinyl-CoA (R00405, EC 6.2.1.5). Catalysed by succinyl-CoA synthetase alpha subunit: APS56_02010; succinyl-CoA synthetase beta subunit: sucC (APS56_04270).
8. Succinate <=> Fumarate. Quinone + Succinate <=> Hydroquinone + Fumarate (R02164, EC 1.3.5.1). Catalysed by succinate dehydrogenase flavoprotein subunit: sdhA (APS56_11740); succinate dehydrogenase iron-sulfur subunit: APS56_11735; succinate dehydrogenase cytochrome b subunit: APS56_11745.
9. Fumarate <=> (S)-Malate. (S)-Malate <=> Fumarate + H2O (R01082, EC 4.2.1.2). Catalysed by fumarate hydratase, class II: fumC (APS56_16135).
10. (S)-Malate <=> Oxaloacetate. (S)-Malate + NAD+ <=> Oxaloacetate + NADH + H+ (R00342, EC 1.1.1.37). Catalysed by malate dehydrogenase: APS56_13830.

Heme biosynthesis, plants and bacteria, glutamate => heme (module M00121, complete in this genome):
1. L-Glutamate <=> L-Glutamyl-tRNA(Glu). tRNA(Glu) + L-Glutamate + ATP <=> L-Glutamyl-tRNA(Glu) + Diphosphate + AMP (R05578, EC 6.1.1.17). Catalysed by glutamyl-tRNA synthetase: APS56_10915.
2. L-Glutamyl-tRNA(Glu) <=> (S)-4-Amino-5-oxopentanoate. L-Glutamyl-tRNA(Glu) + NADPH + H+ <=> (S)-4-Amino-5-oxopentanoate + tRNA(Glu) + NADP+ (R04109, EC 1.2.1.70). Catalysed by glutamyl-tRNA reductase: APS56_10460.
3. (S)-4-Amino-5-oxopentanoate <=> 5-Aminolevulinate. 5-Aminolevulinate <=> (S)-4-Amino-5-oxopentanoate (R02272, EC 5.4.3.8). Catalysed by glutamate-1-semialdehyde 2,1-aminomutase: APS56_13620.
4. 5-Aminolevulinate <=> Porphobilinogen. 2 5-Aminolevulinate <=> Porphobilinogen + 2 H2O (R00036, EC 4.2.1.24). Catalysed by porphobilinogen synthase: APS56_10500.
5. Porphobilinogen <=> Hydroxymethylbilane. 4 Porphobilinogen + H2O <=> Hydroxymethylbilane + 4 Ammonia (R00084, EC 2.5.1.61). Catalysed by hydroxymethylbilane synthase: APS56_10465.
6. Hydroxymethylbilane <=> Uroporphyrinogen III. Hydroxymethylbilane <=> Uroporphyrinogen III + H2O (R03165, EC 4.2.1.75). Catalysed by uroporphyrinogen-III synthase: APS56_12320.
7. Uroporphyrinogen III <=> Coproporphyrinogen III. Uroporphyrinogen III <=> Coproporphyrinogen III + 4 CO2 (R03197, EC 4.1.1.37). Catalysed by uroporphyrinogen decarboxylase: hemE (APS56_10470).
8. Coproporphyrinogen III <=> Protoporphyrinogen IX. Coproporphyrinogen III + Oxygen <=> Protoporphyrinogen IX + 2 CO2 + 2 H2O (R03220, EC 1.3.3.3). Catalysed by coproporphyrinogen III oxidase: APS56_10485. Alternatively: Coproporphyrinogen III + 2 S-Adenosyl-L-methionine <=> Protoporphyrinogen IX + 2 CO2 + 2 L-Methionine + 2 5'-Deoxyadenosine (R06895, EC 1.3.98.3). Catalysed by oxygen-independent coproporphyrinogen III oxidase: APS56_08720.
9. Protoporphyrinogen IX <=> Protoporphyrin. Protoporphyrinogen IX + 3 Quinone <=> Protoporphyrin + 3 Hydroquinone (R09489, EC 1.3.5.3). Catalysed by menaquinone-dependent protoporphyrinogen oxidase: APS56_11080. Alternatively: Protoporphyrinogen IX + 3 Acceptor <=> Protoporphyrin + 3 Reduced acceptor (R12605, EC 1.3.99.-). Catalysed by protoporphyrinogen IX oxidase: APS56_10435.
10. Protoporphyrin <=> Heme. Protoporphyrin + Fe2+ <=> Heme + 2 H+ (R00310, EC 4.98.1.1). Catalysed by protoporphyrin/coproporphyrin ferrochelatase: APS56_10445.

Valine/isoleucine biosynthesis, pyruvate => valine / 2-oxobutanoate => isoleucine (module M00019, complete in this genome):
1. Pyruvate <=> (S)-2-Acetolactate. (S)-2-Acetolactate + CO2 <=> 2 Pyruvate (R00226, EC 2.2.1.6). Catalysed by acetolactate synthase I/II/III large subunit: APS56_08765; acetolactate synthase I/III small subunit: APS56_08760.
2. (S)-2-Acetolactate <=> 3-Hydroxy-3-methyl-2-oxobutanoic acid (R05071, EC 1.1.1.86). Catalysed by ketol-acid reductoisomerase: APS56_08755.
3. 3-Hydroxy-3-methyl-2-oxobutanoic acid => (R)-2,3-Dihydroxy-3-methylbutanoate. (R)-2,3-Dihydroxy-3-methylbutanoate + NADP+ <=> 3-Hydroxy-3-methyl-2-oxobutanoic acid + NADPH + H+ (R04440, EC 1.1.1.86). Catalysed by ketol-acid reductoisomerase: APS56_08755.
Alternative to steps 2-3: (S)-2-Acetolactate => (R)-2,3-Dihydroxy-3-methylbutanoate. (R)-2,3-Dihydroxy-3-methylbutanoate + NADP+ <=> (S)-2-Acetolactate + NADPH + H+ (R04439, EC 1.1.1.86). Catalysed by ketol-acid reductoisomerase: APS56_08755.
4. (R)-2,3-Dihydroxy-3-methylbutanoate <=> 3-Methyl-2-oxobutanoic acid. (R)-2,3-Dihydroxy-3-methylbutanoate <=> 3-Methyl-2-oxobutanoic acid + H2O (R04441, EC 4.2.1.9). Catalysed by dihydroxy-acid dehydratase: APS56_08770.
5. 3-Methyl-2-oxobutanoic acid <=> L-Valine. L-Valine + 2-Oxoglutarate <=> 3-Methyl-2-oxobutanoic acid + L-Glutamate (R01214, EC 2.6.1.42). Catalysed by branched-chain amino acid aminotransferase: APS56_04455, APS56_15815.
6. New starting compound: 2-Oxobutanoate <=> (S)-2-Aceto-2-hydroxybutanoate. Pyruvate + 2-Oxobutanoate <=> (S)-2-Aceto-2-hydroxybutanoate + CO2 (R08648, EC 2.2.1.6). Catalysed by acetolactate synthase I/II/III large subunit: APS56_08765; acetolactate synthase I/III small subunit: APS56_08760.
7. (S)-2-Aceto-2-hydroxybutanoate <=> (R)-3-Hydroxy-3-methyl-2-oxopentanoate (R05069, EC 1.1.1.86). Catalysed by ketol-acid reductoisomerase: APS56_08755.
8. (R)-3-Hydroxy-3-methyl-2-oxopentanoate => (R)-2,3-Dihydroxy-3-methylpentanoate. (R)-2,3-Dihydroxy-3-methylpentanoate + NADP+ <=> (R)-3-Hydroxy-3-methyl-2-oxopentanoate + NADPH + H+ (R05068, EC 1.1.1.86). Catalysed by ketol-acid reductoisomerase: APS56_08755.
9. (R)-2,3-Dihydroxy-3-methylpentanoate <=> (S)-3-Methyl-2-oxopentanoic acid. (R)-2,3-Dihydroxy-3-methylpentanoate <=> (S)-3-Methyl-2-oxopentanoic acid + H2O (R05070, EC 4.2.1.9). Catalysed by dihydroxy-acid dehydratase: APS56_08770.
10. (S)-3-Methyl-2-oxopentanoic acid <=> L-Isoleucine. L-Isoleucine + 2-Oxoglutarate <=> (S)-3-Methyl-2-oxopentanoic acid + L-Glutamate (R02199, EC 2.6.1.42). Catalysed by branched-chain amino acid aminotransferase: APS56_04455, APS56_15815.

De novo purine biosynthesis, PRPP + glutamine => IMP (module M00048, complete in this genome):
1. 5-Phospho-alpha-D-ribose 1-diphosphate + L-Glutamine <=> 5-Phosphoribosylamine. 5-Phosphoribosylamine + Diphosphate + L-Glutamate <=> L-Glutamine + 5-Phospho-alpha-D-ribose 1-diphosphate + H2O (R01072, EC 2.4.2.14). Catalysed by amidophosphoribosyltransferase: APS56_11385.
2. 5-Phosphoribosylamine <=> 5'-Phosphoribosylglycinamide. ATP + 5-Phosphoribosylamine + Glycine <=> ADP + Orthophosphate + 5'-Phosphoribosylglycinamide (R04144, EC 6.3.4.13). Catalysed by phosphoribosylamine---glycine ligase: APS56_10730.
3. 5'-Phosphoribosylglycinamide <=> 5'-Phosphoribosyl-N-formylglycinamide. 10-Formyltetrahydrofolate + 5'-Phosphoribosylglycinamide <=> Tetrahydrofolate + 5'-Phosphoribosyl-N-formylglycinamide (R04325, EC 2.1.2.2). Catalysed by phosphoribosylglycinamide formyltransferase 1: APS56_11410.
4. 5'-Phosphoribosyl-N-formylglycinamide <=> 2-(Formamido)-N1-(5'-phosphoribosyl)acetamidine. ATP + 5'-Phosphoribosyl-N-formylglycinamide + L-Glutamine + H2O <=> ADP + Orthophosphate + 2-(Formamido)-N1-(5'-phosphoribosyl)acetamidine + L-Glutamate (R04463, EC 6.3.5.3). Catalysed by phosphoribosylformylglycinamidine synthase: APS56_07760.
5. 2-(Formamido)-N1-(5'-phosphoribosyl)acetamidine <=> Aminoimidazole ribotide. ATP + 2-(Formamido)-N1-(5'-phosphoribosyl)acetamidine <=> ADP + Orthophosphate + Aminoimidazole ribotide (R04208, EC 6.3.3.1). Catalysed by phosphoribosylformylglycinamidine cyclo-ligase: APS56_05060.
6. Aminoimidazole ribotide <=> 5-Carboxyamino-1-(5-phospho-D-ribosyl)imidazole. ATP + Aminoimidazole ribotide + HCO3- <=> ADP + Orthophosphate + 5-Carboxyamino-1-(5-phospho-D-ribosyl)imidazole (R07404, EC 6.3.4.18). Catalysed by 5-(carboxyamino)imidazole ribonucleotide synthase: APS56_06560.
7. 5-Carboxyamino-1-(5-phospho-D-ribosyl)imidazole <=> 1-(5-Phospho-D-ribosyl)-5-amino-4-imidazolecarboxylate (R07405, EC 5.4.99.18). Catalysed by 5-(carboxyamino)imidazole ribonucleotide mutase: APS56_06565.
8. 1-(5-Phospho-D-ribosyl)-5-amino-4-imidazolecarboxylate <=> 1-(5'-Phosphoribosyl)-5-amino-4-(N-succinocarboxamide)-imidazole. ATP + 1-(5-Phospho-D-ribosyl)-5-amino-4-imidazolecarboxylate + L-Aspartate <=> ADP + Orthophosphate + 1-(5'-Phosphoribosyl)-5-amino-4-(N-succinocarboxamide)-imidazole (R04591, EC 6.3.2.6). Catalysed by phosphoribosylaminoimidazole-succinocarboxamide synthase: APS56_00500.
9. 1-(5'-Phosphoribosyl)-5-amino-4-(N-succinocarboxamide)-imidazole <=> 1-(5'-Phosphoribosyl)-5-amino-4-imidazolecarboxamide. 1-(5'-Phosphoribosyl)-5-amino-4-(N-succinocarboxamide)-imidazole <=> Fumarate + 1-(5'-Phosphoribosyl)-5-amino-4-imidazolecarboxamide (R04559, EC 4.3.2.2). Catalysed by adenylosuccinate lyase: APS56_15355.
10. 1-(5'-Phosphoribosyl)-5-amino-4-imidazolecarboxamide <=> 1-(5'-Phosphoribosyl)-5-formamido-4-imidazolecarboxamide. 10-Formyltetrahydrofolate + 1-(5'-Phosphoribosyl)-5-amino-4-imidazolecarboxamide <=> Tetrahydrofolate + 1-(5'-Phosphoribosyl)-5-formamido-4-imidazolecarboxamide (R04560, EC 2.1.2.3). Catalysed by phosphoribosylaminoimidazolecarboxamide formyltransferase / IMP cyclohydrolase: APS56_08235.
11. 1-(5'-Phosphoribosyl)-5-formamido-4-imidazolecarboxamide <=> IMP. IMP + H2O <=> 1-(5'-Phosphoribosyl)-5-formamido-4-imidazolecarboxamide (R01127, EC 3.5.4.10). Catalysed by phosphoribosylaminoimidazolecarboxamide formyltransferase / IMP cyclohydrolase: APS56_08235.

Histidine biosynthesis, PRPP => histidine (module M00026, complete in this genome):
1. 5-Phospho-alpha-D-ribose 1-diphosphate <=> 1-(5-Phospho-D-ribosyl)-ATP. 1-(5-Phospho-D-ribosyl)-ATP + Diphosphate <=> ATP + 5-Phospho-alpha-D-ribose 1-diphosphate (R01071, EC 2.4.2.17). Catalysed by ATP phosphoribosyltransferase: APS56_01950.
2. 1-(5-Phospho-D-ribosyl)-ATP <=> Phosphoribosyl-AMP. 1-(5-Phospho-D-ribosyl)-ATP + H2O <=> Phosphoribosyl-AMP + Diphosphate (R04035, EC 3.6.1.31). Catalysed by phosphoribosyl-AMP cyclohydrolase / phosphoribosyl-ATP pyrophosphohydrolase: APS56_01915.
3. Phosphoribosyl-AMP <=> 5-(5-Phospho-D-ribosylaminoformimino)-1-(5-phosphoribosyl)-imidazole-4-carboxamide. Phosphoribosyl-AMP + H2O <=> 5-(5-Phospho-D-ribosylaminoformimino)-1-(5-phosphoribosyl)-imidazole-4-carboxamide (R04037, EC 3.5.4.19). Catalysed by phosphoribosyl-AMP cyclohydrolase / phosphoribosyl-ATP pyrophosphohydrolase: APS56_01915.
4. 5-(5-Phospho-D-ribosylaminoformimino)-1-(5-phosphoribosyl)-imidazole-4-carboxamide <=> N-(5'-Phospho-D-1'-ribulosylformimino)-5-amino-1-(5''-phospho-D-ribosyl)-4-imidazolecarboxamide (R04640, EC 5.3.1.16). Catalysed by phosphoribosylformimino-5-aminoimidazole carboxamide ribotide isomerase: APS56_01925.
5. N-(5'-Phospho-D-1'-ribulosylformimino)-5-amino-1-(5''-phospho-D-ribosyl)-4-imidazolecarboxamide <=> D-erythro-1-(Imidazol-4-yl)glycerol 3-phosphate. N-(5'-Phospho-D-1'-ribulosylformimino)-5-amino-1-(5''-phospho-D-ribosyl)-4-imidazolecarboxamide + L-Glutamine <=> D-erythro-1-(Imidazol-4-yl)glycerol 3-phosphate + 1-(5'-Phosphoribosyl)-5-amino-4-imidazolecarboxamide + L-Glutamate (R04558, EC 4.3.2.10). Catalysed by imidazole glycerol-phosphate synthase subunit HisF: APS56_01920; imidazole glycerol-phosphate synthase subunit HisH: APS56_01930.
6. D-erythro-1-(Imidazol-4-yl)glycerol 3-phosphate <=> 3-(Imidazol-4-yl)-2-oxopropyl phosphate. D-erythro-1-(Imidazol-4-yl)glycerol 3-phosphate <=> 3-(Imidazol-4-yl)-2-oxopropyl phosphate + H2O (R03457, EC 4.2.1.19). Catalysed by imidazoleglycerol-phosphate dehydratase / histidinol-phosphatase: APS56_01935.
7. 3-(Imidazol-4-yl)-2-oxopropyl phosphate <=> L-Histidinol phosphate. L-Histidinol phosphate + 2-Oxoglutarate <=> 3-(Imidazol-4-yl)-2-oxopropyl phosphate + L-Glutamate (R03243, EC 2.6.1.9). Catalysed by histidinol-phosphate aminotransferase: APS56_01940.
8. L-Histidinol phosphate <=> L-Histidinol. L-Histidinol phosphate + H2O <=> L-Histidinol + Orthophosphate (R03013, EC 3.1.3.15). Catalysed by imidazoleglycerol-phosphate dehydratase / histidinol-phosphatase: APS56_01935.
9. L-Histidinol <=> L-Histidinal. L-Histidinol + NAD+ <=> L-Histidinal + NADH + H+ (R03012, EC 1.1.1.23). Catalysed by histidinol dehydrogenase: APS56_01945.
10. L-Histidinal <=> L-Histidine. L-Histidinal + H2O + NAD+ <=> L-Histidine + NADH + H+ (R01163, EC 1.1.1.23). Catalysed by histidinol dehydrogenase: APS56_01945.

Lysine biosynthesis, DAP aminotransferase pathway, aspartate => lysine (module M00527, complete in this genome):
1. L-Aspartate <=> 4-Phospho-L-aspartate. ATP + L-Aspartate <=> ADP + 4-Phospho-L-aspartate (R00480, EC 2.7.2.4). Catalysed by aspartate kinase: APS56_09505, APS56_11760; bifunctional aspartokinase / homoserine dehydrogenase 1: APS56_03575, APS56_07430.
2. 4-Phospho-L-aspartate <=> L-Aspartate 4-semialdehyde. L-Aspartate 4-semialdehyde + Orthophosphate + NADP+ <=> 4-Phospho-L-aspartate + NADPH + H+ (R02291, EC 1.2.1.11). Catalysed by aspartate-semialdehyde dehydrogenase: APS56_11240.
3. L-Aspartate 4-semialdehyde <=> (2S,4S)-4-Hydroxy-2,3,4,5-tetrahydrodipicolinate. L-Aspartate 4-semialdehyde + Pyruvate <=> (2S,4S)-4-Hydroxy-2,3,4,5-tetrahydrodipicolinate + H2O (R10147, EC 4.3.3.7). Catalysed by 4-hydroxy-tetrahydrodipicolinate synthase: APS56_16370.
4. (2S,4S)-4-Hydroxy-2,3,4,5-tetrahydrodipicolinate <=> 2,3,4,5-Tetrahydrodipicolinate. 2,3,4,5-Tetrahydrodipicolinate + NAD+ + H2O <=> (2S,4S)-4-Hydroxy-2,3,4,5-tetrahydrodipicolinate + NADH + H+ (R04198, EC 1.17.1.8). Catalysed by 4-hydroxy-tetrahydrodipicolinate reductase: APS56_14485. Alternatively: 2,3,4,5-Tetrahydrodipicolinate + NADP+ + H2O <=> (2S,4S)-4-Hydroxy-2,3,4,5-tetrahydrodipicolinate + NADPH + H+ (R04199, EC 1.17.1.8). Catalysed by 4-hydroxy-tetrahydrodipicolinate reductase: APS56_14485.
5. 2,3,4,5-Tetrahydrodipicolinate <=> LL-2,6-Diaminoheptanedioate. LL-2,6-Diaminoheptanedioate + 2-Oxoglutarate <=> 2,3,4,5-Tetrahydrodipicolinate + L-Glutamate + H2O (R07613, EC 2.6.1.83). Catalysed by LL-diaminopimelate aminotransferase: APS56_07320.
6. LL-2,6-Diaminoheptanedioate <=> meso-2,6-Diaminoheptanedioate (R02735, EC 5.1.1.7). Catalysed by diaminopimelate epimerase: APS56_16270.
7. meso-2,6-Diaminoheptanedioate <=> L-Lysine. meso-2,6-Diaminoheptanedioate <=> L-Lysine + CO2 (R00451, EC 4.1.1.20). Catalysed by diaminopimelate decarboxylase: APS56_04275.

Deoxyribonucleotide biosynthesis, ADP/GDP/CDP/UDP => dATP/dGTP/dCTP/dUTP (module M00053, complete in this genome):
1. ADP <=> dADP. dADP + Thioredoxin disulfide + H2O <=> Thioredoxin + ADP (R02017, EC 1.17.4.1). Catalysed by ribonucleoside-diphosphate reductase alpha chain: APS56_05050, APS56_09375; ribonucleoside-diphosphate reductase beta chain: APS56_09380.
2. dADP <=> dATP. ATP + dADP <=> ADP + dATP (R01137, EC 2.7.4.6). Catalysed by nucleoside-diphosphate kinase: APS56_14400.
3. New starting compound: GDP <=> dGDP. dGDP + Thioredoxin disulfide + H2O <=> GDP + Thioredoxin (R02019, EC 1.17.4.1). Catalysed by ribonucleoside-diphosphate reductase alpha chain: APS56_05050, APS56_09375; ribonucleoside-diphosphate reductase beta chain: APS56_09380.
4. dGDP <=> dGTP. ATP + dGDP <=> ADP + dGTP (R01857, EC 2.7.4.6). Catalysed by nucleoside-diphosphate kinase: APS56_14400.
5. New starting compound: CDP <=> dCDP. dCDP + Thioredoxin disulfide + H2O <=> Thioredoxin + CDP (R02024, EC 1.17.4.1). Catalysed by ribonucleoside-diphosphate reductase alpha chain: APS56_05050, APS56_09375; ribonucleoside-diphosphate reductase beta chain: APS56_09380.
6. dCDP <=> dCTP. ATP + dCDP <=> ADP + dCTP (R02326, EC 2.7.4.6). Catalysed by nucleoside-diphosphate kinase: APS56_14400.
7. New starting compound: UDP <=> dUDP. dUDP + Thioredoxin disulfide + H2O <=> Thioredoxin + UDP (R02018, EC 1.17.4.1). Catalysed by ribonucleoside-diphosphate reductase alpha chain: APS56_05050, APS56_09375; ribonucleoside-diphosphate reductase beta chain: APS56_09380.
8. dUDP <=> dUTP. ATP + dUDP <=> ADP + dUTP (R02331, EC 2.7.4.6). Catalysed by nucleoside-diphosphate kinase: APS56_14400.

Gluconeogenesis, oxaloacetate => fructose-6P (module M00003, complete in this genome):
1. Oxaloacetate <=> Phosphoenolpyruvate. ATP + Oxaloacetate <=> ADP + Phosphoenolpyruvate + CO2 (R00341, EC 4.1.1.49). Catalysed by phosphoenolpyruvate carboxykinase (ATP): APS56_03140.
2. Phosphoenolpyruvate <=> 2-Phospho-D-glycerate. 2-Phospho-D-glycerate <=> Phosphoenolpyruvate + H2O (R00658, EC 4.2.1.11). Catalysed by enolase 1/2/3: eno (APS56_14085).
3. 2-Phospho-D-glycerate <=> 3-Phospho-D-glycerate (R01518, EC 5.4.2.12). Catalysed by 2,3-bisphosphoglycerate-independent phosphoglycerate mutase: APS56_06390.
4. 3-Phospho-D-glycerate <=> 3-Phospho-D-glyceroyl phosphate. ATP + 3-Phospho-D-glycerate <=> ADP + 3-Phospho-D-glyceroyl phosphate (R01512, EC 2.7.2.3). Catalysed by phosphoglycerate kinase: pgk (APS56_10870).
5. 3-Phospho-D-glyceroyl phosphate <=> D-Glyceraldehyde 3-phosphate. D-Glyceraldehyde 3-phosphate + Orthophosphate + NAD+ <=> 3-Phospho-D-glyceroyl phosphate + NADH + H+ (R01061, EC 1.2.1.12). Catalysed by glyceraldehyde 3-phosphate dehydrogenase (phosphorylating): APS56_02870, APS56_14720.
6. D-Glyceraldehyde 3-phosphate <=> Glycerone phosphate (R01015, EC 5.3.1.1). Catalysed by triosephosphate isomerase (TIM): APS56_04945.
7. Glycerone phosphate + D-Glyceraldehyde 3-phosphate <=> D-Fructose 1,6-bisphosphate. D-Fructose 1,6-bisphosphate <=> Glycerone phosphate + D-Glyceraldehyde 3-phosphate (R01068, EC 4.1.2.13). Catalysed by fructose-bisphosphate aldolase, class II: APS56_14320.
8. D-Fructose 1,6-bisphosphate <=> D-Fructose 6-phosphate. D-Fructose 1,6-bisphosphate + H2O <=> D-Fructose 6-phosphate + Orthophosphate (R00762, EC 3.1.3.11). Catalysed by fructose-1,6-bisphosphatase I: APS56_09495.

NAD biosynthesis, aspartate => quinolinate => NAD (module M00115, complete in this genome):
1. L-Aspartate <=> Iminoaspartate. L-Aspartate + Oxygen <=> Iminoaspartate + Hydrogen peroxide (R00481, EC 1.4.3.16). Catalysed by L-aspartate oxidase: APS56_09480. Alternatively: L-Aspartate + NAD+ <=> Iminoaspartate + NADH + H+ (R07410, EC 1.4.1.21). Catalysed by aspartate dehydrogenase: APS56_13320. Alternatively: L-Aspartate + NADP+ <=> Iminoaspartate + NADPH + H+ (R07407, EC 1.4.1.21). Catalysed by aspartate dehydrogenase: APS56_13320.
2. Iminoaspartate <=> Quinolinate. Quinolinate + 2 H2O + Orthophosphate <=> Iminoaspartate + Glycerone phosphate (R04292, EC 2.5.1.72). Catalysed by quinolinate synthase: APS56_09475.
3. Quinolinate <=> Nicotinate D-ribonucleotide. Nicotinate D-ribonucleotide + Diphosphate + CO2 <=> Quinolinate + 5-Phospho-alpha-D-ribose 1-diphosphate (R03348, EC 2.4.2.19). Catalysed by nicotinate-nucleotide pyrophosphorylase (carboxylating): APS56_03895.
4. Nicotinate D-ribonucleotide <=> Deamino-NAD+. ATP + Nicotinate D-ribonucleotide <=> Diphosphate + Deamino-NAD+ (R03005, EC 2.7.7.18). Catalysed by nicotinate-nucleotide adenylyltransferase: APS56_10010.
